One subsystem of Lactobacillus paracasei subsp. paracasei Lpp230 (Tjmoutinho/Lactobacillus), a genome-scale metabolic model of Lacticaseibacillus paracasei subsp. paracasei Lpp230: 8 reactions and 12 genes.
The model file names no subsystems; reactions are grouped by the subsystem or pathway that their identifiers have in BiGG, VMH, KEGG or MetaCyc, so a group may be only a fragment of its pathway.

1. 3-Mercaptolactate:NAD+ oxidoreductase, EC 1.1.1.27
   NAD + 3-Mercaptolactate <-> NADH + H+ + Mercaptopyruvate  (cytosol)
   Genes: 1256219_._3_._peg_._1816 or 1256219_._3_._peg_._530 or 1256219_._3_._peg_._591 or 1256219_._3_._peg_._856

2. S-Adenosyl-L-homocysteine hydrolase, EC 3.3.1.1
   H2O + S-Adenosyl-homocysteine <-> Homocysteine + Adenosine  (cytosol)
   Genes: 1256219_._3_._peg_._474

3. 5-Methyltetrahydropteroyltri-L-glutamate:L-homocysteine S-methyltransferase, EC 2.1.1.14
   Homocysteine + 5-Methyltetrahydropteroyltri-L-glutamate <-> L-Methionine + Tetrahydropteroyltri-L-glutamate  (cytosol)
   Genes: 1256219_._3_._peg_._2488

4. ATP:L-methionine S-adenosyltransferase, EC 2.5.1.6
   H2O + ATP + L-Methionine -> Phosphate + PPi + S-Adenosyl-L-methionine + H+  (cytosol)
   Genes: 1256219_._3_._peg_._3

5. 5-Methyltetrahydrofolate:L-homocysteine S-methyltransferase, EC 2.1.1.13
   Homocysteine + 5-Methyltetrahydrofolate -> L-Methionine + Tetrahydrofolate  (cytosol)

6. Succinyl-CoA:L-homoserine O-succinyltransferase, EC 2.3.1.46
   Succinyl-CoA + L-Homoserine -> CoA + O-Succinyl-L-homoserine  (cytosol)
   Genes: 1256219_._3_._peg_._1186

7. O3-acetyl-L-serine:hydrogen-sulfide 2-amino-2-carboxyethyltransferase, EC 2.5.1.47, 2.5.1.65
   H2S + O-Acetyl-L-serine -> Acetate + L-Cysteine  (cytosol)
   Genes: 1256219_._3_._peg_._1187 or 1256219_._3_._peg_._2208

8. L-Cysteine hydrogen-sulfide-lyase (deaminating; pyruvate-forming), EC 4.1.99.1, 4.4.1.1, 4.4.1.28
   H2O + L-Cysteine -> NH3 + Pyruvate + H+ + H2S  (cytosol)
   Genes: 1256219_._3_._peg_._2210 or 1256219_._3_._peg_._1373

Genes: 1256219_._3_._peg_._1187, 1256219_._3_._peg_._2208, 1256219_._3_._peg_._2488, 1256219_._3_._peg_._2210, 1256219_._3_._peg_._1373, 1256219_._3_._peg_._3, 1256219_._3_._peg_._1816, 1256219_._3_._peg_._530, 1256219_._3_._peg_._591, 1256219_._3_._peg_._856, 1256219_._3_._peg_._474, 1256219_._3_._peg_._1186

Subsystem: Cysteine and methionine metabolism